Glycerophospholipid metabolism in Lactiplantibacillus pentosus KCA1
Subsystem of Lactobacillus pentosus KCA1 (Tjmoutinho/Lactobacillus), a genome-scale metabolic model of Lactiplantibacillus pentosus KCA1. It holds 11 reactions and 11 genes.
The model file names no subsystems; reactions are grouped by the subsystem or pathway that their identifiers have in BiGG, VMH, KEGG or MetaCyc, so a group may be only a fragment of its pathway.

reaction | equation | compartment | EC | gene rule | PMID
rxn02026_c: Serine-phosphoethanolamine ethanolaminephosphohydrolase | H2O + Serine phosphoethanolamine <-> L-Serine + H+ + Phosphoethanolamine | cytosol | 3.1.4.13 | 1136177_._4_._peg_._2636 | -
rxn01479_c: CTP:ethanolamine-phosphate cytidylyltransferase | CTP + Phosphoethanolamine <-> PPi + CDPethanolamine | cytosol | 2.7.7.14 | 1136177_._4_._peg_._918 | -
rxn00758_c: sn-Glycero-3-phosphocholine glycerophosphohydrolase | H2O + Glycerophosphocholine -> H+ + Glycerol-3-phosphate + Choline | cytosol | 3.1.4.2, 3.1.4.46 | 1136177_._4_._peg_._2050 or 1136177_._4_._peg_._757 or 1136177_._4_._peg_._959 | -
rxn00614_c: sn-Glycerol-3-phosphate:oxygen 2-oxidoreductase | O2 + Glycerol-3-phosphate -> H2O2 + Glycerone-phosphate | cytosol | 1.1.3.21 | 1136177_._4_._peg_._2699 | -
rxn00612_c: sn-Glycerol-3-phosphate:NADP+ 2-oxidoreductase | NADP + Glycerol-3-phosphate <-> NADPH + H+ + Glycerone-phosphate | cytosol | 1.1.1.94 | 1136177_._4_._peg_._178 or 1136177_._4_._peg_._178 | -
rxn00611_c: sn-Glycerol-3-phosphate:NAD+ 2-oxidoreductase | NAD + Glycerol-3-phosphate <-> NADH + H+ + Glycerone-phosphate | cytosol | 1.1.1.8, 1.1.1.94 | 1136177_._4_._peg_._178 or 1136177_._4_._peg_._178 | -
rxn05919_c: Acyl-CoA:glycerone-phosphate O-acyltransferase | Glycerone-phosphate + Acyl-CoA <-> CoA + Acylglycerone phosphate | cytosol | 2.3.1.42 | 1136177_._4_._peg_._2004 | -
rxn01073_c: sn-Glycero-3-phosphoethanolamine glycerophosphohydrolase | H2O + Glycerophosphoethanolamine <-> H+ + Glycerol-3-phosphate + Aminoethanol | cytosol | 3.1.4.2, 3.1.4.46 | 1136177_._4_._peg_._2050 or 1136177_._4_._peg_._757 or 1136177_._4_._peg_._959 | -
rxn00621_c: CTP:sn-glycerol-3-phosphate cytidylyltransferase | CTP + Glycerol-3-phosphate <-> PPi + CDPglycerol | cytosol | 2.7.7.39 | 1136177_._4_._peg_._1711 | -
rxn00539_c: ethanolamine ammonia-lyase (acetaldehyde-forming) | Aminoethanol <-> NH3 + Acetaldehyde | cytosol | 4.3.1.7 | 1136177_._4_._peg_._2647 | -
rxn00751_c: ATP:choline phosphotransferase | ATP + Choline <-> ADP + H+ + Phosphocholine | cytosol | 2.7.1.32 | 1136177_._4_._peg_._1118 | -

Genes: 1136177_._4_._peg_._2647, 1136177_._4_._peg_._2699, 1136177_._4_._peg_._178, 1136177_._4_._peg_._2636, 1136177_._4_._peg_._2050, 1136177_._4_._peg_._757, 1136177_._4_._peg_._959, 1136177_._4_._peg_._918, 1136177_._4_._peg_._1118, 1136177_._4_._peg_._2004, 1136177_._4_._peg_._1711